Pathway: Metabolic pathways - Leptospira biflexa serovar Patoc Patoc 1 (Paris) (part 3 of 6)
KEGG pathway lbi01100
Organism: Leptospira biflexa serovar Patoc Patoc 1 (Paris) (Prokaryotes > Bacteria > Spirochaetota > Leptospira)
Derived from the reference map by orthology, which does not show that the pathway is active here.

Riboflavin biosynthesis, plants and bacteria, GTP => riboflavin/FMN/FAD (module M00125, partly present)
(3) 5-Amino-6-(5'-phosphoribosylamino)uracil <=> 5-Amino-6-(5'-phospho-D-ribitylamino)uracil. 5-Amino-6-(5'-phospho-D-ribitylamino)uracil + NADP+ <=> 5-Amino-6-(5'-phosphoribosylamino)uracil + NADPH + H+ (R03458, EC 1.1.1.193). Catalysed by diaminohydroxyphosphoribosylaminopyrimidine deaminase / 5-amino-6-(5-phosphoribosylamino)uracil reductase: ribD.
(4) 5-Amino-6-(5'-phospho-D-ribitylamino)uracil <=> 5-Amino-6-(1-D-ribitylamino)uracil. Reaction R07280. No gene is listed for this step.
(5) New starting compound: D-Ribulose 5-phosphate <=> L-3,4-Dihydroxybutan-2-one 4-phosphate. D-Ribulose 5-phosphate <=> L-3,4-Dihydroxybutan-2-one 4-phosphate + Formate (R07281, EC 4.1.99.12). Catalysed by 3,4-dihydroxy 2-butanone 4-phosphate synthase / GTP cyclohydrolase II: ribBA.
(6) 5-Amino-6-(1-D-ribitylamino)uracil + L-3,4-Dihydroxybutan-2-one 4-phosphate <=> 6,7-Dimethyl-8-(D-ribityl)lumazine. 5-Amino-6-(1-D-ribitylamino)uracil + L-3,4-Dihydroxybutan-2-one 4-phosphate <=> 6,7-Dimethyl-8-(D-ribityl)lumazine + 2 H2O + Orthophosphate (R04457, EC 2.5.1.78). Catalysed by 6,7-dimethyl-8-ribityllumazine synthase: ribH (LEPBI_I2140).
(7) 6,7-Dimethyl-8-(D-ribityl)lumazine <=> Riboflavin. 2 6,7-Dimethyl-8-(D-ribityl)lumazine <=> Riboflavin + 5-Amino-6-(1-D-ribitylamino)uracil (R00066, EC 2.5.1.9). Catalysed by riboflavin synthase: ribE (LEPBI_I1404).
(8) Riboflavin <=> FMN. ATP + Riboflavin <=> ADP + FMN (R00549, EC 2.7.1.26). Catalysed by riboflavin kinase / FMN adenylyltransferase: ribF (LEPBI_I3078).
(9) FMN <=> FAD. ATP + FMN <=> Diphosphate + FAD (R00161, EC 2.7.7.2). Catalysed by riboflavin kinase / FMN adenylyltransferase: ribF.

Methionine salvage pathway (module M00034, partly present)
(1) L-Methionine <=> S-Adenosyl-L-methionine. Orthophosphate + Diphosphate + S-Adenosyl-L-methionine <=> ATP + L-Methionine + H2O (R00177, EC 2.5.1.6). Catalysed by S-adenosylmethionine synthetase: metK (LEPBI_I2968).
(2) S-Adenosyl-L-methionine <=> S-Adenosylmethioninamine. S-Adenosyl-L-methionine + H+ <=> S-Adenosylmethioninamine + CO2 (R00178, EC 4.1.1.50). Catalysed by S-adenosylmethionine decarboxylase: speD (LEPBI_I2285).
(3) S-Adenosylmethioninamine <=> 5'-Methylthioadenosine. S-Adenosylmethioninamine + Putrescine <=> 5'-Methylthioadenosine + Spermidine (R01920, EC 2.5.1.16). Catalysed by spermidine synthase: speE (LEPBI_II0106).
(4) 5'-Methylthioadenosine <=> 5-Methylthio-D-ribose. Reaction R01401. No gene is listed for this step.
(5) 5-Methylthio-D-ribose <=> S-Methyl-5-thio-D-ribose 1-phosphate. Reaction R04143. No gene is listed for this step.
- Alternative to steps 4-5: 5'-Methylthioadenosine <=> S-Methyl-5-thio-D-ribose 1-phosphate. 5'-Methylthioadenosine + Orthophosphate <=> Adenine + S-Methyl-5-thio-D-ribose 1-phosphate (R01402, EC 2.4.2.28). Catalysed by 5'-methylthioadenosine phosphorylase: LEPBI_I0071; purine-nucleoside/S-methyl-5'-thioadenosine phosphorylase / adenosine deaminase: LEPBI_I2319.
(6) S-Methyl-5-thio-D-ribose 1-phosphate <=> S-Methyl-5-thio-D-ribulose 1-phosphate (R04420, EC 5.3.1.23). Catalysed by methylthioribose-1-phosphate isomerase: LEPBI_I2926.
(7) S-Methyl-5-thio-D-ribulose 1-phosphate <=> 2,3-Diketo-5-methylthiopentyl-1-phosphate. S-Methyl-5-thio-D-ribulose 1-phosphate <=> 2,3-Diketo-5-methylthiopentyl-1-phosphate + H2O (R07392, EC 4.2.1.109). Catalysed by methylthioribulose-1-phosphate dehydratase: LEPBI_II0200.
(8) 2,3-Diketo-5-methylthiopentyl-1-phosphate <=> 2-Hydroxy-3-keto-5-methylthiopentenyl-1-phosphate. Reaction R07393. No gene is listed for this step.
(9) 2-Hydroxy-3-keto-5-methylthiopentenyl-1-phosphate <=> 1,2-Dihydroxy-5-(methylthio)pent-1-en-3-one. Reaction R07394. No gene is listed for this step.
- Alternative to steps 8-9: 2,3-Diketo-5-methylthiopentyl-1-phosphate <=> 1,2-Dihydroxy-5-(methylthio)pent-1-en-3-one. 2,3-Diketo-5-methylthiopentyl-1-phosphate + H2O <=> 1,2-Dihydroxy-5-(methylthio)pent-1-en-3-one + Orthophosphate (R07395, EC 3.1.3.77). Catalysed by enolase-phosphatase E1: LEPBI_I2960.
(10) 1,2-Dihydroxy-5-(methylthio)pent-1-en-3-one <=> 4-Methylthio-2-oxobutanoic acid. 1,2-Dihydroxy-5-(methylthio)pent-1-en-3-one + Oxygen <=> 4-Methylthio-2-oxobutanoic acid + Formate (R07364, EC 1.13.11.54). Catalysed by 1,2-dihydroxy-3-keto-5-methylthiopentene dioxygenase: LEPBI_I1308.
(11) 4-Methylthio-2-oxobutanoic acid => L-Methionine. Reaction R07396 or R12507. No gene is listed for this step.

Methionine biosynthesis, aspartate => homoserine => methionine (module M00017, partly present)
(1) L-Aspartate <=> 4-Phospho-L-aspartate. Reaction R00480 (lysC), as in step 1 of module M00527.
(2) 4-Phospho-L-aspartate <=> L-Aspartate 4-semialdehyde. Reaction R02291 (asd), as in step 2 of module M00527.
(3) L-Aspartate 4-semialdehyde <=> L-Homoserine. Reaction R01773 (hom), as in step 3 of module M00018. Alternatively: Reaction R01775 (hom), as in step 3 of module M00018.
(4) L-Homoserine <=> O-Succinyl-L-homoserine. Succinyl-CoA + L-Homoserine <=> CoA + O-Succinyl-L-homoserine (R01777, EC 2.3.1.46). Catalysed by homoserine O-acetyltransferase/O-succinyltransferase: metX (LEPBI_I1592).
(5) O-Succinyl-L-homoserine <=> L-Cystathionine. Reaction R03260. No gene is listed for this step.
(6) From the product of step 3: L-Homoserine <=> O-Phospho-L-homoserine. Reaction R01771 (thrB), as in step 4 of module M00018.
(7) O-Phospho-L-homoserine <=> L-Cystathionine. Reaction R13363. No gene is listed for this step.
(8) L-Cystathionine <=> L-Homocysteine. Reaction R01286. No gene is listed for this step.
(9) L-Homocysteine <=> L-Methionine. 5-Methyltetrahydrofolate + L-Homocysteine <=> Tetrahydrofolate + L-Methionine (R00946, EC 2.1.1.13). Catalysed by 5-methyltetrahydrofolate--homocysteine methyltransferase: metH (LEPBI_II0183).

Ethylmalonyl pathway (module M00373, partly present)
(1) Acetyl-CoA <=> Acetoacetyl-CoA. Reaction R00238 (fadA2, LEPBI_I1790, fadA1, LEPBI_I0511), as in step 28 of module M00087.
(2) Acetoacetyl-CoA <=> (R)-3-Hydroxybutanoyl-CoA. Reaction R01977. No gene is listed for this step.
(3) (R)-3-Hydroxybutanoyl-CoA <=> Crotonoyl-CoA. (R)-3-Hydroxybutanoyl-CoA <=> Crotonoyl-CoA + H2O (R03027, EC 4.2.1.55). Catalysed by 3-hydroxybutyryl-CoA dehydratase: LEPBI_I1114.
(4) Crotonoyl-CoA <=> (2S)-Ethylmalonyl-CoA. (2S)-Ethylmalonyl-CoA + NADP+ <=> Crotonoyl-CoA + CO2 + NADPH + H+ (R09291, EC 1.3.1.85). Catalysed by crotonyl-CoA carboxylase/reductase: LEPBI_I3117.
(5) (2S)-Ethylmalonyl-CoA <=> (2R)-Ethylmalonyl-CoA. Reaction R09979. No gene is listed for this step.
(6) (2R)-Ethylmalonyl-CoA <=> (2S)-Methylsuccinyl-CoA (R09292, EC 5.4.99.63). Catalysed by ethylmalonyl-CoA mutase: mcm2 (LEPBI_II0044).
(7) (2S)-Methylsuccinyl-CoA <=> 2-Methylfumaryl-CoA. (2S)-Methylsuccinyl-CoA + Electron-transferring flavoprotein <=> 2-Methylfumaryl-CoA + Reduced electron-transferring flavoprotein (R09293, EC 1.3.8.12). Catalysed by (2S)-methylsuccinyl-CoA dehydrogenase: acdA3 (LEPBI_I3317).
(8) 2-Methylfumaryl-CoA <=> L-erythro-3-Methylmalyl-CoA. L-erythro-3-Methylmalyl-CoA <=> 2-Methylfumaryl-CoA + H2O (R05076, EC 4.2.1.148). Catalysed by 2-methylfumaryl-CoA hydratase: LEPBI_I0786.
(9) L-erythro-3-Methylmalyl-CoA <=> Propanoyl-CoA + Glyoxylate. Reaction R00934. No gene is listed for this step.
(10) Glyoxylate <=> L-Malyl-CoA. Reaction R00473. No gene is listed for this step.
(11) L-Malyl-CoA <=> (S)-Malate. Reaction R10612. No gene is listed for this step.
(12) From the product of step 9: Propanoyl-CoA <=> (S)-Methylmalonyl-CoA. Reaction R01859. No gene is listed for this step.
(13) (S)-Methylmalonyl-CoA <=> (R)-Methylmalonyl-CoA. Reaction R02765. No gene is listed for this step.
(14) (R)-Methylmalonyl-CoA <=> Succinyl-CoA (R00833, EC 5.4.99.2). Catalysed by methylmalonyl-CoA mutase: mutB (LEPBI_II0094), mutA (LEPBI_II0095).

C5 isoprenoid biosynthesis, non-mevalonate pathway (module M00096, partly present)
(1) D-Glyceraldehyde 3-phosphate + Pyruvate <=> 1-Deoxy-D-xylulose 5-phosphate. Pyruvate + D-Glyceraldehyde 3-phosphate <=> 1-Deoxy-D-xylulose 5-phosphate + CO2 (R05636, EC 2.2.1.7). Catalysed by 1-deoxy-D-xylulose-5-phosphate synthase: dxs (LEPBI_I2605).
(2) 1-Deoxy-D-xylulose 5-phosphate <=> 2-C-Methyl-D-erythritol 4-phosphate. 2-C-Methyl-D-erythritol 4-phosphate + NADP+ <=> 1-Deoxy-D-xylulose 5-phosphate + NADPH + H+ (R05688, EC 1.1.1.267). Catalysed by 1-deoxy-D-xylulose-5-phosphate reductoisomerase: dxr (LEPBI_I2611).
(3) 2-C-Methyl-D-erythritol 4-phosphate <=> 4-(Cytidine 5'-diphospho)-2-C-methyl-D-erythritol. Reaction R05633. No gene is listed for this step.
(4) 4-(Cytidine 5'-diphospho)-2-C-methyl-D-erythritol <=> 2-Phospho-4-(cytidine 5'-diphospho)-2-C-methyl-D-erythritol. 4-(Cytidine 5'-diphospho)-2-C-methyl-D-erythritol + ATP <=> 2-Phospho-4-(cytidine 5'-diphospho)-2-C-methyl-D-erythritol + ADP (R05634, EC 2.7.1.148). Catalysed by 4-diphosphocytidyl-2-C-methyl-D-erythritol kinase: ispE (LEPBI_I0238).
(5) 2-Phospho-4-(cytidine 5'-diphospho)-2-C-methyl-D-erythritol <=> 2-C-Methyl-D-erythritol 2,4-cyclodiphosphate. 2-Phospho-4-(cytidine 5'-diphospho)-2-C-methyl-D-erythritol <=> 2-C-Methyl-D-erythritol 2,4-cyclodiphosphate + CMP (R05637, EC 4.6.1.12). Catalysed by 2-C-methyl-D-erythritol 2,4-cyclodiphosphate synthase: ispF (LEPBI_I0322).
(6) 2-C-Methyl-D-erythritol 2,4-cyclodiphosphate <=> 1-Hydroxy-2-methyl-2-butenyl 4-diphosphate. 2-C-Methyl-D-erythritol 2,4-cyclodiphosphate + 2 Reduced ferredoxin <=> 1-Hydroxy-2-methyl-2-butenyl 4-diphosphate + H2O + 2 Oxidized ferredoxin (R08689, EC 1.17.7.1). Catalysed by (E)-4-hydroxy-3-methylbut-2-enyl-diphosphate synthase: ispG (LEPBI_I1285). Alternatively: 1-Hydroxy-2-methyl-2-butenyl 4-diphosphate + H2O + Oxidized flavodoxin <=> 2-C-Methyl-D-erythritol 2,4-cyclodiphosphate + Reduced flavodoxin (R10859, EC 1.17.7.3). Catalysed by (E)-4-hydroxy-3-methylbut-2-enyl-diphosphate synthase: ispG.
(7) 1-Hydroxy-2-methyl-2-butenyl 4-diphosphate <=> Isopentenyl diphosphate. 1-Hydroxy-2-methyl-2-butenyl 4-diphosphate + 2 Reduced ferredoxin + 2 H+ <=> Isopentenyl diphosphate + 2 Oxidized ferredoxin + H2O (R05884, EC 1.17.7.4). Catalysed by 4-hydroxy-3-methylbut-2-en-1-yl diphosphate reductase: ispH (LEPBI_I1588).
(8) Isopentenyl diphosphate <=> Dimethylallyl diphosphate. Reaction R01123. No gene is listed for this step.

Heme biosynthesis, bacteria, glutamyl-tRNA => coproporphyrin III => heme (module M00926, partly present)
(1) L-Glutamyl-tRNA(Glu) <=> (S)-4-Amino-5-oxopentanoate. Reaction R04109 (hemA), as in step 2 of module M00121.
(2) (S)-4-Amino-5-oxopentanoate <=> 5-Aminolevulinate. Reaction R02272 (hemL2, hemL1, LEPBI_I2033), as in step 3 of module M00121.
(3) 5-Aminolevulinate <=> Porphobilinogen. Reaction R00036 (hemB), as in step 4 of module M00121.
(4) Porphobilinogen <=> Hydroxymethylbilane. Reaction R00084 (hemC), as in step 5 of module M00121.
(5) Hydroxymethylbilane <=> Uroporphyrinogen III. Reaction R03165. No gene is listed for this step.
(6) Uroporphyrinogen III <=> Coproporphyrinogen III. Reaction R03197 (hemE), as in step 7 of module M00121.
(7) Coproporphyrinogen III <=> Coproporphyrin III. Coproporphyrinogen III + 3 Oxygen <=> Coproporphyrin III + 3 Hydrogen peroxide (R04178, EC 1.3.3.15). Catalysed by protoporphyrinogen/coproporphyrinogen III oxidase: hemG.
(8) Coproporphyrin III <=> Fe-coproporphyrin III. Fe-coproporphyrin III + 2 H+ <=> Coproporphyrin III + Fe2+ (R11329, EC 4.99.1.9). Catalysed by protoporphyrin/coproporphyrin ferrochelatase: hemH.
(9) Fe-coproporphyrin III <=> Heme. Reaction R11522. No gene is listed for this step.

Shikimate pathway, phosphoenolpyruvate + erythrose-4P => chorismate (module M00022, partly present)
(1) Phosphoenolpyruvate + D-Erythrose 4-phosphate <=> 2-Dehydro-3-deoxy-D-arabino-heptonate 7-phosphate. Phosphoenolpyruvate + D-Erythrose 4-phosphate + H2O <=> 2-Dehydro-3-deoxy-D-arabino-heptonate 7-phosphate + Orthophosphate (R01826, EC 2.5.1.54). Catalysed by 3-deoxy-7-phosphoheptulonate synthase: aroH (LEPBI_I0272).
(2) 2-Dehydro-3-deoxy-D-arabino-heptonate 7-phosphate <=> 3-Dehydroquinate. 2-Dehydro-3-deoxy-D-arabino-heptonate 7-phosphate <=> 3-Dehydroquinate + Orthophosphate (R03083, EC 4.2.3.4). Catalysed by 3-dehydroquinate synthase: aroB2 (LEPBI_I2582).
(3) 3-Dehydroquinate <=> 3-Dehydroshikimate. 3-Dehydroquinate <=> 3-Dehydroshikimate + H2O (R03084, EC 4.2.1.10). Catalysed by 3-dehydroquinate dehydratase I: aroD (LEPBI_I3412).
(4) 3-Dehydroshikimate <=> Shikimate. Reaction R02413. No gene is listed for this step.
(5) Shikimate <=> Shikimate 3-phosphate. ATP + Shikimate <=> ADP + Shikimate 3-phosphate (R02412, EC 2.7.1.71). Catalysed by shikimate kinase: aroK (LEPBI_II0072).
(6) Shikimate 3-phosphate <=> 5-O-(1-Carboxyvinyl)-3-phosphoshikimate. Phosphoenolpyruvate + Shikimate 3-phosphate <=> Orthophosphate + 5-O-(1-Carboxyvinyl)-3-phosphoshikimate (R03460, EC 2.5.1.19). Catalysed by 3-phosphoshikimate 1-carboxyvinyltransferase: aroA (LEPBI_I2598).
(7) 5-O-(1-Carboxyvinyl)-3-phosphoshikimate <=> Chorismate. 5-O-(1-Carboxyvinyl)-3-phosphoshikimate <=> Chorismate + Orthophosphate (R01714, EC 4.2.3.5). Catalysed by chorismate synthase: aroC (LEPBI_I3408).

De novo pyrimidine biosynthesis, glutamine (+ PRPP) => UMP (module M00051, partly present)
(1) L-Glutamine <=> Carbamoyl phosphate. 2 ATP + L-Glutamine + HCO3- + H2O <=> 2 ADP + Orthophosphate + L-Glutamate + Carbamoyl phosphate (R00575, EC 6.3.5.5). Catalysed by carbamoyl-phosphate synthase large subunit: carB (LEPBI_I1281); carbamoyl-phosphate synthase small subunit: carA (LEPBI_I0815).
(2) Carbamoyl phosphate <=> N-Carbamoyl-L-aspartate. Carbamoyl phosphate + L-Aspartate <=> Orthophosphate + N-Carbamoyl-L-aspartate (R01397, EC 2.1.3.2). Catalysed by aspartate carbamoyltransferase catalytic subunit: pyrB (LEPBI_I1026).
(3) N-Carbamoyl-L-aspartate <=> (S)-Dihydroorotate. (S)-Dihydroorotate + H2O <=> N-Carbamoyl-L-aspartate (R01993, EC 3.5.2.3). Catalysed by dihydroorotase: pyrC (LEPBI_I0308).
(4) (S)-Dihydroorotate <=> Orotate. (S)-Dihydroorotate + Quinone <=> Orotate + Hydroquinone (R01868, EC 1.3.5.2). Catalysed by dihydroorotate dehydrogenase: pyrD (LEPBI_I0092).
(5) Orotate + 5-Phospho-alpha-D-ribose 1-diphosphate <=> Orotidine 5'-phosphate. Orotidine 5'-phosphate + Diphosphate <=> Orotate + 5-Phospho-alpha-D-ribose 1-diphosphate (R01870, EC 2.4.2.10). Catalysed by orotate phosphoribosyltransferase: pyrE (LEPBI_I2428).
(6) Orotidine 5'-phosphate <=> UMP. Orotidine 5'-phosphate <=> UMP + CO2 (R00965, EC 4.1.1.23). Catalysed by orotidine-5'-phosphate decarboxylase: pyrF (LEPBI_II0110).

Siroheme biosynthesis, glutamyl-tRNA => siroheme (module M00846, partly present)
(1) L-Glutamyl-tRNA(Glu) <=> (S)-4-Amino-5-oxopentanoate. Reaction R04109 (hemA), as in step 2 of module M00121.
(2) (S)-4-Amino-5-oxopentanoate <=> 5-Aminolevulinate. Reaction R02272 (hemL2, hemL1, LEPBI_I2033), as in step 3 of module M00121.
(3) 5-Aminolevulinate <=> Porphobilinogen. Reaction R00036 (hemB), as in step 4 of module M00121.
(4) Porphobilinogen <=> Hydroxymethylbilane. Reaction R00084 (hemC), as in step 5 of module M00121.
(5) Hydroxymethylbilane <=> Uroporphyrinogen III. Reaction R03165. No gene is listed for this step.
(6) Uroporphyrinogen III <=> Precorrin 2. 2 S-Adenosyl-L-methionine + Uroporphyrinogen III <=> 2 S-Adenosyl-L-homocysteine + Precorrin 2 (R03194, EC 2.1.1.107). Catalysed by uroporphyrin-III C-methyltransferase: cobA1 (LEPBI_I1179), cobA2 (LEPBI_I2768).
(7) Precorrin 2 <=> Sirohydrochlorin. Precorrin 2 + NAD+ <=> Sirohydrochlorin + NADH + H+ (R03947, EC 1.3.1.76). Catalysed by precorrin-2 dehydrogenase: sirA (LEPBI_I1178).
(8) Sirohydrochlorin <=> Siroheme. Reaction R02864. No gene is listed for this step.

Formaldehyde assimilation, serine pathway (module M00346, partly present)
(1) Glycine <=> L-Serine. 5,10-Methylenetetrahydrofolate + Glycine + H2O <=> Tetrahydrofolate + L-Serine (R00945, EC 2.1.2.1). Catalysed by glycine hydroxymethyltransferase: glyA (LEPBI_I1006).
(2) L-Serine <=> Hydroxypyruvate. Reaction R00588. No gene is listed for this step.
(3) Hydroxypyruvate <=> D-Glycerate. Reaction R01388. No gene is listed for this step.
(4) D-Glycerate <=> 2-Phospho-D-glycerate. D-Glycerate + ATP <=> 2-Phospho-D-glycerate + ADP (R08572, EC 2.7.1.165). Catalysed by glycerate 2-kinase: LEPBI_I2456.
(5) 2-Phospho-D-glycerate <=> Phosphoenolpyruvate. Reaction R00658 (eno), as in step 9 of module M00001.
(6) Phosphoenolpyruvate <=> Oxaloacetate. Orthophosphate + Oxaloacetate <=> H2O + Phosphoenolpyruvate + CO2 (R00345, EC 4.1.1.31). Catalysed by phosphoenolpyruvate carboxylase: ppc (LEPBI_I2497).
(7) Oxaloacetate <=> (S)-Malate. Reaction R00342 (mdh), as in step 10 of module M00009.
(8) (S)-Malate <=> L-Malyl-CoA. Reaction R01256. No gene is listed for this step.
(9) L-Malyl-CoA <=> Glyoxylate. Reaction R00473. No gene is listed for this step.
(10) Glyoxylate <=> Glycine. Reaction R00588. No gene is listed for this step.

Leucine degradation, leucine => acetoacetate + acetyl-CoA (module M00036, partly present)
(1) L-Leucine <=> 4-Methyl-2-oxopentanoate. L-Leucine + 2-Oxoglutarate <=> 4-Methyl-2-oxopentanoate + L-Glutamate (R01090, EC 2.6.1.42). Catalysed by branched-chain amino acid aminotransferase: ilvE.
(2) 4-Methyl-2-oxopentanoate + Enzyme N6-(lipoyl)lysine => [Dihydrolipoyllysine-residue (2-methylpropanoyl)transferase] S-(3-methylbutanoyl)dihydrolipoyllysine. Reaction R07601 then R07602. No gene is listed for this step.
(3) [Dihydrolipoyllysine-residue (2-methylpropanoyl)transferase] S-(3-methylbutanoyl)dihydrolipoyllysine <=> 3-Methylbutanoyl-CoA + Enzyme N6-(dihydrolipoyl)lysine. Reaction R04097. No gene is listed for this step.
(4) Enzyme N6-(dihydrolipoyl)lysine <=> Enzyme N6-(lipoyl)lysine. Reaction R07618 (lpdA1, lpdA3), as in step 6 of module M00009.
(5) From the product of step 3: 3-Methylbutanoyl-CoA <=> 3-Methylcrotonyl-CoA. 3-Methylbutanoyl-CoA + FAD <=> 3-Methylcrotonyl-CoA + FADH2 (R04095, EC 1.3.8.4, 1.3.8.7). Catalysed by acyl-CoA dehydrogenase: acdA2, LEPBI_I2302, LEPBI_I3333; isovaleryl-CoA dehydrogenase: Putative acyl-CoA dehydrogenase (LEPBI_I1138).
(6) 3-Methylcrotonyl-CoA <=> 3-Methylglutaconyl-CoA. ATP + 3-Methylcrotonyl-CoA + HCO3- <=> ADP + Orthophosphate + 3-Methylglutaconyl-CoA (R04138, EC 6.4.1.4). Catalysed by 3-methylcrotonyl-CoA carboxylase alpha subunit: fabG6 (LEPBI_I0557); 3-methylcrotonyl-CoA carboxylase beta subunit: LEPBI_I0520.
(7) 3-Methylglutaconyl-CoA <=> (S)-3-Hydroxy-3-methylglutaryl-CoA. Reaction R02085. No gene is listed for this step.
(8) (S)-3-Hydroxy-3-methylglutaryl-CoA <=> Acetoacetate. (S)-3-Hydroxy-3-methylglutaryl-CoA <=> Acetyl-CoA + Acetoacetate (R01360, EC 4.1.3.4). Catalysed by hydroxymethylglutaryl-CoA lyase: mvaB (LEPBI_I1932).

Pyridoxal phosphate biosynthesis, erythrose-4P => pyridoxal-P (module M00124, partly present)
(1) D-Erythrose 4-phosphate <=> 4-Phospho-D-erythronate. Reaction R01825. No gene is listed for this step.
(2) 4-Phospho-D-erythronate <=> 2-Oxo-3-hydroxy-4-phosphobutanoate. Reaction R04210. No gene is listed for this step.
(3) 2-Oxo-3-hydroxy-4-phosphobutanoate <=> O-Phospho-4-hydroxy-L-threonine. O-Phospho-4-hydroxy-L-threonine + 2-Oxoglutarate <=> 2-Oxo-3-hydroxy-4-phosphobutanoate + L-Glutamate (R05085, EC 2.6.1.52). Catalysed by phosphoserine aminotransferase: serC.
(4) O-Phospho-4-hydroxy-L-threonine <=> 2-Amino-3-oxo-4-phosphonooxybutyrate. O-Phospho-4-hydroxy-L-threonine + NAD+ <=> 2-Amino-3-oxo-4-phosphonooxybutyrate + NADH + H+ (R05681, EC 1.1.1.262). Catalysed by 4-hydroxythreonine-4-phosphate dehydrogenase: pdxA (LEPBI_I1048).
(5) 2-Amino-3-oxo-4-phosphonooxybutyrate <=> 3-Amino-2-oxopropyl phosphate. 2-Amino-3-oxo-4-phosphonooxybutyrate <=> 3-Amino-2-oxopropyl phosphate + CO2 (R07406, EC 1.1.1.262). Catalysed by 4-hydroxythreonine-4-phosphate dehydrogenase: pdxA.
(6) 3-Amino-2-oxopropyl phosphate <=> Pyridoxine phosphate. 3-Amino-2-oxopropyl phosphate + 1-Deoxy-D-xylulose 5-phosphate <=> Pyridoxine phosphate + Orthophosphate + 2 H2O (R05838, EC 2.6.99.2). Catalysed by pyridoxine 5-phosphate synthase: pdxJ (LEPBI_I0476).
(7) Pyridoxine phosphate <=> Pyridoxal phosphate. Pyridoxine phosphate + Oxygen <=> Hydrogen peroxide + Pyridoxal phosphate (R00278, EC 1.4.3.5). Catalysed by pyridoxamine 5'-phosphate oxidase: pdxH (LEPBI_I1407).

UDP-MurNAc biosynthesis, Fru-6P => UDP-MurNAc (module M00995, partly present)
(1) D-Fructose 6-phosphate <=> D-Glucosamine 6-phosphate. L-Glutamine + D-Fructose 6-phosphate <=> L-Glutamate + D-Glucosamine 6-phosphate (R00768, EC 2.6.1.16). Catalysed by glutamine---fructose-6-phosphate transaminase (isomerizing): glmS (LEPBI_I0517).
(2) D-Glucosamine 6-phosphate <=> alpha-D-Glucosamine 1-phosphate. Reaction R02060. No gene is listed for this step.
(3) alpha-D-Glucosamine 1-phosphate <=> N-Acetyl-alpha-D-glucosamine 1-phosphate. Reaction R05332. No gene is listed for this step.
(4) N-Acetyl-alpha-D-glucosamine 1-phosphate <=> UDP-N-acetyl-alpha-D-glucosamine. UTP + N-Acetyl-alpha-D-glucosamine 1-phosphate <=> Diphosphate + UDP-N-acetyl-alpha-D-glucosamine (R00416, EC 2.7.7.23). Catalysed by UDP-N-acetylglucosamine pyrophosphorylase: glmU (LEPBI_I0237).
(5) UDP-N-acetyl-alpha-D-glucosamine <=> UDP-N-acetyl-3-(1-carboxyvinyl)-D-glucosamine. Phosphoenolpyruvate + UDP-N-acetyl-alpha-D-glucosamine <=> UDP-N-acetyl-3-(1-carboxyvinyl)-D-glucosamine + Orthophosphate (R00660, EC 2.5.1.7). Catalysed by UDP-N-acetylglucosamine 1-carboxyvinyltransferase: murA (LEPBI_I0959).
(6) UDP-N-acetyl-3-(1-carboxyvinyl)-D-glucosamine <=> UDP-N-acetylmuramate. UDP-N-acetylmuramate + NAD+ <=> UDP-N-acetyl-3-(1-carboxyvinyl)-D-glucosamine + NADH + H+ (R03191, EC 1.3.1.98). Catalysed by UDP-N-acetylmuramate dehydrogenase: LEPBI_I3367. Alternatively: UDP-N-acetylmuramate + NADP+ <=> UDP-N-acetyl-3-(1-carboxyvinyl)-D-glucosamine + NADPH + H+ (R03192, EC 1.3.1.98). Catalysed by UDP-N-acetylmuramate dehydrogenase: LEPBI_I3367.

Denitrification, nitrate => nitrogen (module M00529, partly present)
(1) Nitrate <=> Nitrite. Reaction R00798. No gene is listed for this step.
(2) Nitrite <=> Nitric oxide. Nitric oxide + H2O + Ferricytochrome c <=> Nitrite + Ferrocytochrome c + H+ (R00783, EC 1.7.2.1). Catalysed by nitrite reductase (NO-forming): aniA (LEPBI_I1063). Alternatively: Nitric oxide + H2O + Oxidized azurin <=> Nitrite + Reduced azurin + H+ (R00785, EC 1.7.2.1). Catalysed by nitrite reductase (NO-forming): aniA.
(3) Nitric oxide <=> Nitrous oxide. 2 Nitric oxide + 2 Ferrocytochrome c + 2 H+ <=> Nitrous oxide + 2 Ferricytochrome c + H2O (R00294, EC 1.7.2.5). Catalysed by nitric oxide reductase subunit C: norC (LEPBI_I2955); nitric oxide reductase subunit B: norB (LEPBI_I2954).
(4) Nitrous oxide <=> Nitrogen. Nitrogen + 2 Ferricytochrome c + H2O <=> Nitrous oxide + 2 Ferrocytochrome c + 2 H+ (R02804, EC 1.7.2.4). Catalysed by nitrous-oxide reductase: LEPBI_I0383.

Molybdenum cofactor biosynthesis, GTP => molybdenum cofactor (module M00880, partly present)
(1) GTP <=> (8S)-3',8-Cyclo-7,8-dihydroguanosine 5'-triphosphate. GTP + S-Adenosyl-L-methionine + Reduced acceptor <=> (8S)-3',8-Cyclo-7,8-dihydroguanosine 5'-triphosphate + 5'-Deoxyadenosine + L-Methionine + Acceptor (R09394, EC 4.1.99.22). Catalysed by GTP 3',8-cyclase: moaA (LEPBI_I2774).
(2) (8S)-3',8-Cyclo-7,8-dihydroguanosine 5'-triphosphate <=> Precursor Z. (8S)-3',8-Cyclo-7,8-dihydroguanosine 5'-triphosphate + H2O <=> Precursor Z + Diphosphate (R11372, EC 4.6.1.17). Catalysed by cyclic pyranopterin monophosphate synthase: moaCB (LEPBI_I2769).
(3) Precursor Z <=> Molybdopterin. Precursor Z + 2 Thiocarboxy-[sulfur-carrier protein] <=> Molybdopterin + 2 Sulfur-carrier protein (R09395, EC 2.8.1.12). Catalysed by molybdopterin synthase catalytic subunit: moaE (LEPBI_I2776).
(4) Molybdopterin <=> Adenylated molybdopterin. Reaction R09726. No gene is listed for this step.
(5) Adenylated molybdopterin <=> Molybdoenzyme molybdenum cofactor. Adenylated molybdopterin + Molybdate <=> Molybdoenzyme molybdenum cofactor + AMP + H2O (R09735, EC 2.10.1.1). Catalysed by molybdopterin molybdotransferase: moeA (LEPBI_I2770).

Adenine ribonucleotide degradation, AMP => Urate (module M00958, partly present)
(1) AMP <=> IMP. Reaction R00181. No gene is listed for this step.
(2) IMP <=> Inosine. IMP + H2O <=> Inosine + Orthophosphate (R01126, EC 3.1.3.5). Catalysed by 5'/3'-nucleotidase: surE (LEPBI_I0458).
(3) From the substrate of step 1: AMP <=> Adenosine. AMP + H2O <=> Adenosine + Orthophosphate (R00183, EC 3.1.3.5). Catalysed by 5'/3'-nucleotidase: surE.
(4) Adenosine <=> Inosine. Adenosine + H2O <=> Inosine + Ammonia (R01560, EC 3.5.4.4). Catalysed by purine-nucleoside/S-methyl-5'-thioadenosine phosphorylase / adenosine deaminase: LEPBI_I2319.
(5) Inosine <=> Hypoxanthine. Inosine + Orthophosphate <=> Hypoxanthine + alpha-D-Ribose 1-phosphate (R01863, EC 2.4.2.1). Catalysed by purine-nucleoside/S-methyl-5'-thioadenosine phosphorylase / adenosine deaminase: LEPBI_I2319; purine/pyrimidine-nucleoside phosphorylase: LEPBI_p0008.
(6) Hypoxanthine <=> Xanthine. Reaction R01768 or R01769. No gene is listed for this step.
(7) Xanthine <=> Urate. Reaction R02103 or R02107. No gene is listed for this step.

Thiamine biosynthesis, archaea, AIR (+ NAD+) => TMP/TPP (module M00896, partly present)
(1) Glycine + NAD+ <=> ADP-5-ethyl-4-methylthiazole-2-carboxylate. Reaction R12026. No gene is listed for this step.
(2) ADP-5-ethyl-4-methylthiazole-2-carboxylate <=> 2-(2-Carboxy-4-methylthiazol-5-yl)ethyl phosphate. Reaction R10711. No gene is listed for this step.
(3) New starting compound: Aminoimidazole ribotide <=> 4-Amino-2-methyl-5-(phosphooxymethyl)pyrimidine. Aminoimidazole ribotide + S-Adenosyl-L-methionine <=> 4-Amino-2-methyl-5-(phosphooxymethyl)pyrimidine + 5'-Deoxyadenosine + L-Methionine + Formate + CO (R03472, EC 4.1.99.17). Catalysed by phosphomethylpyrimidine synthase: thiC (LEPBI_I2303).
(4) 4-Amino-2-methyl-5-(phosphooxymethyl)pyrimidine <=> 4-Amino-5-hydroxymethyl-2-methylpyrimidine diphosphate. Reaction R04509 (thiD), as in step 3 of module M00899.
(5) 4-Amino-5-hydroxymethyl-2-methylpyrimidine diphosphate + 2-(2-Carboxy-4-methylthiazol-5-yl)ethyl phosphate <=> Thiamin monophosphate. 4-Amino-5-hydroxymethyl-2-methylpyrimidine diphosphate + 2-(2-Carboxy-4-methylthiazol-5-yl)ethyl phosphate <=> Thiamin monophosphate + Diphosphate + CO2 (R10712, EC 2.5.1.3). Catalysed by thiamine-phosphate pyrophosphorylase: thiE.
(6) Thiamin monophosphate <=> Thiamin diphosphate. ATP + Thiamin monophosphate <=> ADP + Thiamin diphosphate (R00617, EC 2.7.4.16). Catalysed by thiamine-monophosphate kinase: thiL (LEPBI_I1387).

Tyrosine biosynthesis, chorismate => HPP => tyrosine (module M00025, partly present)
(1) Chorismate <=> Prephenate (R01715, EC 5.4.99.5). Catalysed by chorismate mutase / prephenate dehydratase: pheA (LEPBI_I2387).
(2) Prephenate <=> 3-(4-Hydroxyphenyl)pyruvate. Prephenate + NAD+ <=> 3-(4-Hydroxyphenyl)pyruvate + CO2 + NADH + H+ (R01728, EC 1.3.1.12). Catalysed by prephenate dehydrogenase: tyrA (LEPBI_I2386).
(3) 3-(4-Hydroxyphenyl)pyruvate <=> L-Tyrosine. L-Tyrosine + 2-Oxoglutarate <=> 3-(4-Hydroxyphenyl)pyruvate + L-Glutamate (R00734, EC 2.6.1.1, 2.6.1.9). Catalysed by aspartate aminotransferase: aatA (LEPBI_I2543); histidinol-phosphate aminotransferase: hisC.

GABA (gamma-Aminobutyrate) shunt (module M00027, partly present)
(1) L-Glutamate <=> 4-Aminobutanoate. Reaction R00261. No gene is listed for this step.
(2) 4-Aminobutanoate <=> Succinate semialdehyde. 4-Aminobutanoate + 2-Oxoglutarate <=> Succinate semialdehyde + L-Glutamate (R01648, EC 2.6.1.19). Catalysed by 4-aminobutyrate aminotransferase / (S)-3-amino-2-methylpropionate transaminase / 5-aminovalerate transaminase: gabT (LEPBI_I2655).
(3) Succinate semialdehyde <=> Succinate. Succinate semialdehyde + NAD+ + H2O <=> Succinate + NADH + H+ (R00713, EC 1.2.1.16). Catalysed by succinate-semialdehyde dehydrogenase / glutarate-semialdehyde dehydrogenase: gabD (LEPBI_I2654). Alternatively: Succinate semialdehyde + NADP+ + H2O <=> Succinate + NADPH + H+ (R00714, EC 1.2.1.16, 1.2.1.79). Catalysed by succinate-semialdehyde dehydrogenase / glutarate-semialdehyde dehydrogenase: gabD.

C10-C20 isoprenoid biosynthesis, bacteria (module M00364, partly present)
(1) Dimethylallyl diphosphate + Isopentenyl diphosphate <=> Geranyl diphosphate. Dimethylallyl diphosphate + Isopentenyl diphosphate <=> Diphosphate + Geranyl diphosphate (R01658, EC 2.5.1.1). Catalysed by geranylgeranyl diphosphate synthase, type II: ispA (LEPBI_I0083).
(2) Geranyl diphosphate + Isopentenyl diphosphate <=> trans,trans-Farnesyl diphosphate. Geranyl diphosphate + Isopentenyl diphosphate <=> Diphosphate + trans,trans-Farnesyl diphosphate (R02003, EC 2.5.1.10). Catalysed by geranylgeranyl diphosphate synthase, type II: ispA.
(3) trans,trans-Farnesyl diphosphate + Isopentenyl diphosphate <=> Geranylgeranyl diphosphate. trans,trans-Farnesyl diphosphate + Isopentenyl diphosphate <=> Diphosphate + Geranylgeranyl diphosphate (R02061, EC 2.5.1.29). Catalysed by geranylgeranyl diphosphate synthase, type II: ispA.

CMP-KDO biosynthesis, ribulose-5P => CMP-KDO (module M00063, partly present)
(1) D-Ribulose 5-phosphate <=> D-Arabinose 5-phosphate. D-Arabinose 5-phosphate <=> D-Ribulose 5-phosphate (R01530, EC 5.3.1.13). Catalysed by arabinose-5-phosphate isomerase: LEPBI_I3411.
(2) D-Arabinose 5-phosphate <=> 3-Deoxy-D-manno-octulosonate 8-phosphate. 3-Deoxy-D-manno-octulosonate 8-phosphate + Orthophosphate <=> Phosphoenolpyruvate + D-Arabinose 5-phosphate + H2O (R03254, EC 2.5.1.55). Catalysed by 2-dehydro-3-deoxyphosphooctonate aldolase (KDO 8-P synthase): kdsA (LEPBI_I1646).
